Cardiolipin Biosynthesis CL(12:0(3-OH)/16:1(9Z)/12:0(3-OH)/16:1(9Z)) (SMP0671892)

Organism: actinobacillus succinogenes 130Z
Category: Metabolite Pathway / Metabolic
Propagated by homology from SMP0631247

Summary:
Phospholipids are membrane components in E. coli. The major phospholipids of E. coli are phosphatidylethanolamine, phosphatidylglycerol, and cardiolipin. All phospholipids contain sn-glycerol-3-phosphate esterified with fatty acids at the sn-1 and sn-2 positions. The reaction starts from a glycerone phosphate (dihydroxyacetone phosphate) produced in glycolysis. The glycerone phosphate is transformed into an sn-glycerol 3-phosphate (glycerol 3 phosphate) by NADPH-driven glycerol-3-phosphate dehydrogenase. sn-Glycerol 3-phosphate is transformed to a 1-acyl-sn-glycerol 3-phosphate (lysophosphatidic acid). This can be achieved by an sn-glycerol-3-phosphate acyltransferase that interacts either with a long-chain acyl-CoA or with an acyl-[acp]. The 1-acyl-sn-glycerol 3-phosphate is transformed into a 1,2-diacyl-sn-glycerol 3-phosphate (phosphatidic acid) through a 1-acylglycerol-3-phosphate O-acyltransferase. This compound is then converted into a CPD-diacylglycerol through a CTP phosphatidate cytididyltransferase. CPD-diacylglycerol can be transformed either into an L-1-phosphatidylserine or an L-1-phosphatidylglycerol-phosphate through a phosphatidylserine synthase or a phosphatidylglycerophosphate synthase, respectively. The L-1-phosphatidylserine transforms into L-1-phosphatidylethanolamine through a phosphatidylserine decarboxylase. On the other hand, L-1-phosphatidylglycerol-phosphate gets transformed into an L-1-phosphatidyl-glycerol through a phosphatidylglycerophosphatase. These 2 products combine to produce a cardiolipin and an ethanolamine. The L-1 phosphatidyl-glycerol can also interact with cardiolipin synthase resulting in a glycerol and a cardiolipin.